One subsystem of Path2Models BMID000000142400, a genome-scale metabolic model of Enterococcus casseliflavus EC20: 2 reactions and 1 gene.
The model assigns no subsystems; reactions are grouped by the KEGG pathway of their KEGG reaction, so a group may be only a fragment of its pathway. Arrows are two-way because the pipeline did not curate directions.

1. L-tyrosine:2-oxoglutarate aminotransferase, EC 2.6.1.1, 2.6.1.5, 2.6.1.57, 2.6.1.9
   2-oxoglutarate + L-tyrosine zwitterion <-> 3-(4-hydroxyphenyl)pyruvate + L-glutamate  (intracellular)
   Genes: ECBG_00101

2. L-Tyrosine:oxygen oxidoreductase (deaminating), EC 1.4.3.2
   H(+) + H2O + dioxygen + L-tyrosine zwitterion <-> H(+) + NH4(+) + 3-(4-hydroxyphenyl)pyruvate + hydrogen peroxide  (intracellular)
   Genes: ECBG_00101

Subsystem: Isoquinoline alkaloid biosynthesis